Nitrogen metabolism in Runella slithyformis DSM 19594
Subsystem of KBase model GCF_000218895.1, a genome-scale metabolic model of Runella slithyformis DSM 19594. It holds 3 reactions and 6 genes.
The model file names no subsystems; reactions are grouped by the subsystem or pathway that their identifiers have in BiGG, VMH, KEGG or MetaCyc, so a group may be only a fragment of its pathway.

1. ammonium-hydroxide:NADP+ oxidoreductase (rxn00568_c0), EC 1.6.6.-, 1.7.1.15, 1.7.1.4
   3 NADH + 5 H+ + Nitrite → 2 H2O + 3 NAD + NH3  (cytosol)
   Genes: RUNSL_RS11770 or (RUNSL_RS12000 and RUNSL_RS12695)

2. carbonate hydro-lyase (carbon-dioxide-forming) (rxn00102_c0), EC 4.2.1.1
   H+ + H2CO3 ⇌ H2O + CO2  (cytosol)
   Genes: RUNSL_RS07635 and RUNSL_RS12285 and RUNSL_RS12275

3. Nitrite reductase (NAD(P)H) (rxn00569_c0), EC 1.7.1.4
   3 NADPH + 5 H+ + Nitrite → 2 H2O + 3 NADP + NH3  (cytosol)
   Genes: RUNSL_RS12000 or RUNSL_RS11770